Pathway: Lysine degradation - Klebsiella pneumoniae 30684/NJST258_2
KEGG pathway kps00310
Organism: Klebsiella pneumoniae 30684/NJST258_2 (Prokaryotes > Bacteria > Enterobacteria > Klebsiella)
The steps and any description are KEGG's general ones. This genome's genes are matched to them by orthology.
Class: Metabolism > Amino acid metabolism

Lysine degradation, bacteria, L-lysine => succinate (module M00956, complete in this genome):
Step 1: L-Lysine => Cadaverine. L-Lysine <=> Cadaverine + CO2 (R00462, EC 4.1.1.18). Catalysed by lysine decarboxylase: KPNJ2_04136, KPNJ2_04473.
Step 2: Cadaverine => 5-Aminopentanal. Cadaverine + 2-Oxoglutarate <=> 5-Aminopentanal + L-Glutamate (R12214, EC 2.6.1.82). Catalysed by putrescine aminotransferase: KPNJ2_00700.
Step 3: 5-Aminopentanal => 5-Aminopentanoate. 5-Aminopentanal + NAD+ + H2O <=> 5-Aminopentanoate + NADH + H+ (R12215, EC 1.2.1.19). Catalysed by aminobutyraldehyde dehydrogenase: KPNJ2_02507.
Step 4: 5-Aminopentanoate <=> 5-Oxopentanoate. 5-Aminopentanoate + 2-Oxoglutarate <=> 5-Oxopentanoate + L-Glutamate (R02274, EC 2.6.1.48). Catalysed by 4-aminobutyrate aminotransferase / (S)-3-amino-2-methylpropionate transaminase / 5-aminovalerate transaminase: KPNJ2_04418.
Step 5: 5-Oxopentanoate <=> Glutarate. 5-Oxopentanoate + NAD+ + H2O <=> Glutarate + NADH + H+ (R02401, EC 1.2.1.20). Catalysed by succinate-semialdehyde dehydrogenase / glutarate-semialdehyde dehydrogenase: KPNJ2_04417, KPNJ2_03506, KPNJ2_04788.
Step 6: Glutarate + 2-Oxoglutarate => (S)-2-Hydroxyglutarate + Succinate. Glutarate + 2-Oxoglutarate + Oxygen <=> (S)-2-Hydroxyglutarate + Succinate + CO2 (R12216, EC 1.14.11.64). Catalysed by glutarate dioxygenase: KPNJ2_04415.
Step 7: (S)-2-Hydroxyglutarate => 2-Oxoglutarate. (S)-2-Hydroxyglutarate + Quinone <=> 2-Oxoglutarate + Hydroquinone (R12217, EC 1.1.5.13). Catalysed by (S)-2-hydroxyglutarate dehydrogenase: KPNJ2_04416.

Lysine degradation, bacteria, L-lysine => glutarate => succinate/acetyl-CoA (module M00957, partly present):
Step 1: L-Lysine => 5-Aminopentanamide. Reaction R00449. No gene is listed for this step.
Step 2: 5-Aminopentanamide => 5-Aminopentanoate. Reaction R02273. No gene is listed for this step.
Step 3: 5-Aminopentanoate <=> 5-Oxopentanoate. Reaction R02274 (KPNJ2_04418), as in step 4 of module M00956.
Step 4: 5-Oxopentanoate <=> Glutarate. Reaction R02401 (KPNJ2_04417, KPNJ2_03506, KPNJ2_04788), as in step 5 of module M00956.
Step 5: Glutarate + 2-Oxoglutarate => (S)-2-Hydroxyglutarate + Succinate. Reaction R12216 (KPNJ2_04415), as in step 6 of module M00956.
Step 6: (S)-2-Hydroxyglutarate => 2-Oxoglutarate. Reaction R12217 (KPNJ2_04416), as in step 7 of module M00956.
Step 7: From the product of step 4: Glutarate => Glutaryl-CoA. Reaction R13035. No gene is listed for this step.
Step 8: Glutaryl-CoA => Crotonoyl-CoA. Reaction R02488. No gene is listed for this step.
Step 9: Crotonoyl-CoA => (S)-3-Hydroxybutanoyl-CoA. (S)-3-Hydroxybutanoyl-CoA <=> Crotonoyl-CoA + H2O (R03026, EC 4.2.1.17). Catalysed by enoyl-CoA hydratase: KPNJ2_03023; 3-hydroxyacyl-CoA dehydrogenase / enoyl-CoA hydratase / 3-hydroxybutyryl-CoA epimerase: KPNJ2_01584; 3-hydroxyacyl-CoA dehydrogenase / enoyl-CoA hydratase / 3-hydroxybutyryl-CoA epimerase / enoyl-CoA isomerase: KPNJ2_05210.
Step 10: (S)-3-Hydroxybutanoyl-CoA <=> Acetoacetyl-CoA. (S)-3-Hydroxybutanoyl-CoA + NAD+ <=> Acetoacetyl-CoA + NADH + H+ (R01975, EC 1.1.1.35). Catalysed by 3-hydroxyacyl-CoA dehydrogenase / enoyl-CoA hydratase / 3-hydroxybutyryl-CoA epimerase: KPNJ2_01584; 3-hydroxyacyl-CoA dehydrogenase / enoyl-CoA hydratase / 3-hydroxybutyryl-CoA epimerase / enoyl-CoA isomerase: KPNJ2_05210.
Step 11: Acetoacetyl-CoA => Acetyl-CoA. 2 Acetyl-CoA <=> CoA + Acetoacetyl-CoA (R00238, EC 2.3.1.9). Catalysed by acetyl-CoA C-acetyltransferase: KPNJ2_01005, KPNJ2_02373, KPNJ2_02762.

Further reactions:
* Delta1-Piperideine-2-carboxylate => L-Pipecolate. L-Pipecolate + NADP+ <=> Delta1-Piperideine-2-carboxylate + NADPH + H+ (R02203, EC 1.5.1.21). Catalysed by delta1-piperideine-2-carboxylate reductase: KPNJ2_04768.
* 2-Oxoadipate => (R)-2-Hydroxyglutarate. 2-Oxoadipate + Oxygen <=> (R)-2-Hydroxyglutarate + CO2 (R13011, EC 1.13.11.93). Catalysed by 2-oxoadipate dioxygenase/decarboxylase: KPNJ2_02481.
* (R)-2-Hydroxyglutarate <=> 2-Oxoglutarate (R13036, EC 1.1.-.-). Catalysed by (R)-2-hydroxyglutarate dehydrogenase: KPNJ2_02258.
* [Dihydrolipoyllysine-residue succinyltransferase] S-glutaryldihydrolipoyllysine => Glutaryl-CoA. Glutaryl-CoA + Enzyme N6-(dihydrolipoyl)lysine <=> CoA + [Dihydrolipoyllysine-residue succinyltransferase] S-glutaryldihydrolipoyllysine (R02571, EC 2.3.1.61). Catalysed by 2-oxoglutarate dehydrogenase E2 component (dihydrolipoamide succinyltransferase): KPNJ2_03833.
* Enzyme N6-(dihydrolipoyl)lysine => Enzyme N6-(lipoyl)lysine. Enzyme N6-(dihydrolipoyl)lysine + NAD+ <=> Enzyme N6-(lipoyl)lysine + NADH + H+ (R07618, EC 1.8.1.4). Catalysed by dihydrolipoyl dehydrogenase: KPNJ2_04404, KPNJ2_04564.

Compounds on the reference map, across all species:
Acetyl-CoA; 2-Oxoglutarate; Glycine; Succinate; L-Lysine; Thiamin diphosphate; Butanoyl-CoA; Acetoacetate; 2-Oxoadipate; Acetoacetyl-CoA; L-Pipecolate; 5-Aminopentanoate; N6-(L-1,3-Dicarboxypropyl)-L-lysine; (S)-2,3,4,5-Tetrahydropyridine-2-carboxylate; Carnitine; Glutarate; Glutaryl-CoA; D-Lysine; Crotonoyl-CoA; L-2-Aminoadipate; 5-Aminopentanamide; (R)-2-Hydroxyglutarate; (3S)-3,6-Diaminohexanoate; (S)-3-Hydroxybutanoyl-CoA; 4-Trimethylammoniobutanal; 4-Trimethylammoniobutanoate; (3S,5S)-3,5-Diaminohexanoate; Procollagen 5-hydroxy-L-lysine; (3S)-3-Hydroxy-N6,N6,N6-trimethyl-L-lysine; Cadaverine; Protein lysine; N6-Acetyl-L-lysine; 5-Acetamidopentanoate; (S)-2-Hydroxyglutarate; 6-Amino-2-oxohexanoate; 5-Oxopentanoate; 5-Phosphooxy-L-lysine; (S)-5-Amino-3-oxohexanoic acid; N6,N6,N6-Trimethyl-L-lysine; D-Lysopine; L-2-Aminoadipate 6-semialdehyde; Delta1-Piperideine-2-carboxylate; 5-(D-Galactosyloxy)-L-lysine-procollagen; (2R,5S)-2,5-Diaminohexanoate; L-3-Aminobutyryl-CoA; Protein N6-methyl-L-lysine; Protein N6,N6-dimethyl-L-lysine; Protein N6,N6,N6-trimethyl-L-lysine; 6-Acetamido-2-oxohexanoate; 2-Amino-5-oxohexanoate; [Dihydrolipoyllysine-residue succinyltransferase] S-glutaryldihydrolipoyllysine; 5-Aminopentanal; Enzyme N6-(lipoyl)lysine; Enzyme N6-(dihydrolipoyl)lysine; L-Hydroxylysine; 4-Carboxy-1-hydroxybutyryl-ThPP

Modules complete in this genome:
* Lysine degradation, bacteria, L-lysine => succinate (M00956)

Related pathways:
* Citrate cycle (TCA cycle); Lysine biosynthesis; Biotin metabolism
